A KEGG organism pathway
Organism: Stenotrophomonas sp. LM091 (Prokaryotes > Bacteria > other Gammaproteobacteria > Stenotrophomonas)
Derived from the reference map by orthology, which does not show that the pathway is active here.

Reaction sequence 1
1) Pyruvate => (S)-2-Acetolactate. (S)-2-Acetolactate + CO2 <=> 2 Pyruvate (R00226, EC 2.2.1.6). Catalysed by acetolactate synthase I/II/III large subunit: BIZ42_00310, BIZ42_06115; acetolactate synthase II small subunit: BIZ42_06120.
2) (S)-2-Acetolactate <=> 3-Hydroxy-3-methyl-2-oxobutanoic acid (R05071, EC 1.1.1.86). Catalysed by ketol-acid reductoisomerase: BIZ42_06110.
3) 3-Hydroxy-3-methyl-2-oxobutanoic acid => (R)-2,3-Dihydroxy-3-methylbutanoate. (R)-2,3-Dihydroxy-3-methylbutanoate + NADP+ <=> 3-Hydroxy-3-methyl-2-oxobutanoic acid + NADPH + H+ (R04440, EC 1.1.1.86). Catalysed by ketol-acid reductoisomerase: BIZ42_06110.
Alternative to steps 2-3: (S)-2-Acetolactate => (R)-2,3-Dihydroxy-3-methylbutanoate. (R)-2,3-Dihydroxy-3-methylbutanoate + NADP+ <=> (S)-2-Acetolactate + NADPH + H+ (R04439, EC 1.1.1.86). Catalysed by ketol-acid reductoisomerase: BIZ42_06110.
4) (R)-2,3-Dihydroxy-3-methylbutanoate => 3-Methyl-2-oxobutanoic acid. (R)-2,3-Dihydroxy-3-methylbutanoate <=> 3-Methyl-2-oxobutanoic acid + H2O (R04441, EC 4.2.1.9). Catalysed by dihydroxy-acid dehydratase: BIZ42_08550.
5) 3-Methyl-2-oxobutanoic acid <=> L-Valine. L-Valine + 2-Oxoglutarate <=> 3-Methyl-2-oxobutanoic acid + L-Glutamate (R01214, EC 2.6.1.42). Catalysed by branched-chain amino acid aminotransferase: BIZ42_12835.
6) New starting compound: 2-Oxobutanoate => (S)-2-Aceto-2-hydroxybutanoate. Pyruvate + 2-Oxobutanoate <=> (S)-2-Aceto-2-hydroxybutanoate + CO2 (R08648, EC 2.2.1.6). Catalysed by acetolactate synthase I/II/III large subunit: BIZ42_00310, BIZ42_06115; acetolactate synthase II small subunit: BIZ42_06120.
7) (S)-2-Aceto-2-hydroxybutanoate <=> (R)-3-Hydroxy-3-methyl-2-oxopentanoate (R05069, EC 1.1.1.86). Catalysed by ketol-acid reductoisomerase: BIZ42_06110.
8) (R)-3-Hydroxy-3-methyl-2-oxopentanoate => (R)-2,3-Dihydroxy-3-methylpentanoate. (R)-2,3-Dihydroxy-3-methylpentanoate + NADP+ <=> (R)-3-Hydroxy-3-methyl-2-oxopentanoate + NADPH + H+ (R05068, EC 1.1.1.86). Catalysed by ketol-acid reductoisomerase: BIZ42_06110.
9) (R)-2,3-Dihydroxy-3-methylpentanoate => (S)-3-Methyl-2-oxopentanoic acid. (R)-2,3-Dihydroxy-3-methylpentanoate <=> (S)-3-Methyl-2-oxopentanoic acid + H2O (R05070, EC 4.2.1.9). Catalysed by dihydroxy-acid dehydratase: BIZ42_08550.
10) (S)-3-Methyl-2-oxopentanoic acid <=> L-Isoleucine. L-Isoleucine + 2-Oxoglutarate <=> (S)-3-Methyl-2-oxopentanoic acid + L-Glutamate (R02199, EC 2.6.1.42). Catalysed by branched-chain amino acid aminotransferase: BIZ42_12835.

Reaction sequence 2
1) Oxaloacetate + Acetyl-CoA => Citrate. Citrate + CoA <=> Acetyl-CoA + H2O + Oxaloacetate (R00351, EC 2.3.3.1, 2.3.3.5). Catalysed by citrate synthase: BIZ42_05780; 2-methylcitrate synthase: BIZ42_04755.
2) Citrate => Isocitrate. Citrate <=> cis-Aconitate + H2O (R01325, EC 4.2.1.3). Catalysed by aconitate hydratase 2 / 2-methylisocitrate dehydratase: BIZ42_18415; aconitate hydratase A / 2-methylisocitrate dehydratase: BIZ42_18400. Then: Isocitrate <=> cis-Aconitate + H2O (R01900, EC 4.2.1.3). Catalysed by aconitate hydratase 2 / 2-methylisocitrate dehydratase: BIZ42_18415; aconitate hydratase A / 2-methylisocitrate dehydratase: BIZ42_18400. Alternatively: Citrate <=> Isocitrate (R01324, EC 4.2.1.3). Catalysed by aconitate hydratase 2 / 2-methylisocitrate dehydratase: BIZ42_18415; aconitate hydratase A / 2-methylisocitrate dehydratase: BIZ42_18400.
3) Isocitrate => 2-Oxoglutarate. Isocitrate + NADP+ <=> Oxalosuccinate + NADPH + H+ (R01899, EC 1.1.1.42). Catalysed by isocitrate dehydrogenase: BIZ42_07910. Then: Oxalosuccinate <=> 2-Oxoglutarate + CO2 (R00268, EC 1.1.1.42). Catalysed by isocitrate dehydrogenase: BIZ42_07910. Alternatively: Isocitrate + NADP+ <=> 2-Oxoglutarate + CO2 + NADPH + H+ (R00267, EC 1.1.1.42). Catalysed by isocitrate dehydrogenase: BIZ42_07910. Alternatively: Isocitrate + NAD+ <=> 2-Oxoglutarate + CO2 + NADH + H+ (R00709, EC 1.1.1.41). Catalysed by isocitrate dehydrogenase (NAD+): BIZ42_13380.

Reaction sequence 3
1) L-Glutamate => N-Acetyl-L-glutamate. Acetyl-CoA + L-Glutamate <=> CoA + N-Acetyl-L-glutamate (R00259, EC 2.3.1.1). Catalysed by bifunctional N-acetylglutamate synthase/kinase: BIZ42_03275.
2) N-Acetyl-L-glutamate => N-Acetyl-L-glutamate 5-phosphate. ATP + N-Acetyl-L-glutamate <=> ADP + N-Acetyl-L-glutamate 5-phosphate (R02649, EC 2.7.2.8). Catalysed by bifunctional N-acetylglutamate synthase/kinase: BIZ42_03275.
3) N-Acetyl-L-glutamate 5-phosphate => N-Acetyl-L-glutamate 5-semialdehyde. N-Acetyl-L-glutamate 5-semialdehyde + Orthophosphate + NADP+ <=> N-Acetyl-L-glutamate 5-phosphate + NADPH + H+ (R03443, EC 1.2.1.38). Catalysed by N-acetyl-gamma-glutamyl-phosphate reductase: BIZ42_03265.
4) N-Acetyl-L-glutamate 5-semialdehyde => N-Acetylornithine. N-Acetylornithine + 2-Oxoglutarate <=> N-Acetyl-L-glutamate 5-semialdehyde + L-Glutamate (R02283, EC 2.6.1.11). Catalysed by acetylornithine/N-succinyldiaminopimelate aminotransferase: BIZ42_05935.
5) N-Acetylornithine => L-Ornithine. N-Acetylornithine + H2O <=> Acetate + L-Ornithine (R00669, EC 3.5.1.16). Catalysed by acetylornithine deacetylase: BIZ42_03280.

Reaction sequence 4
1) 3-Methyl-2-oxobutanoic acid + Acetyl-CoA => alpha-Isopropylmalate. alpha-Isopropylmalate + CoA <=> Acetyl-CoA + 3-Methyl-2-oxobutanoic acid + H2O (R01213, EC 2.3.3.13). Catalysed by 2-isopropylmalate synthase: BIZ42_06130.
2) alpha-Isopropylmalate => (2R,3S)-3-Isopropylmalate. alpha-Isopropylmalate <=> 2-Isopropylmaleate + H2O (R03968, EC 4.2.1.33). Catalysed by 3-isopropylmalate/(R)-2-methylmalate dehydratase large subunit: BIZ42_06135; 3-isopropylmalate/(R)-2-methylmalate dehydratase small subunit: BIZ42_06140. Then: (2R,3S)-3-Isopropylmalate <=> 2-Isopropylmaleate + H2O (R04001, EC 4.2.1.33). Catalysed by 3-isopropylmalate/(R)-2-methylmalate dehydratase large subunit: BIZ42_06135; 3-isopropylmalate/(R)-2-methylmalate dehydratase small subunit: BIZ42_06140.
3) (2R,3S)-3-Isopropylmalate => 4-Methyl-2-oxopentanoate. (2R,3S)-3-Isopropylmalate + NAD+ <=> (2S)-2-Isopropyl-3-oxosuccinate + NADH + H+ (R04426, EC 1.1.1.85). Catalysed by 3-isopropylmalate dehydrogenase: BIZ42_06145. Then: 4-Methyl-2-oxopentanoate + CO2 <=> (2S)-2-Isopropyl-3-oxosuccinate (R01652). Non-enzymatic.

Reaction sequence 5 (genes listed for only part of it)
1) Pyruvate => (R)-2-Methylmalate. Reaction R07399. No gene is listed for this step.
2) (R)-2-Methylmalate => 2-Methylmaleate. (R)-2-Methylmalate <=> 2-Methylmaleate + H2O (R03896, EC 4.2.1.35). Catalysed by 3-isopropylmalate/(R)-2-methylmalate dehydratase large subunit: BIZ42_06135; 3-isopropylmalate/(R)-2-methylmalate dehydratase small subunit: BIZ42_06140.
3) 2-Methylmaleate => D-erythro-3-Methylmalate. 2-Methylmaleate + H2O <=> D-erythro-3-Methylmalate (R03898, EC 4.2.1.35). Catalysed by 3-isopropylmalate/(R)-2-methylmalate dehydratase large subunit: BIZ42_06135; 3-isopropylmalate/(R)-2-methylmalate dehydratase small subunit: BIZ42_06140.
4) D-erythro-3-Methylmalate => 2-Oxobutanoate. 2-Oxobutanoate + CO2 + NADH + H+ <=> D-erythro-3-Methylmalate + NAD+ (R00994, EC 1.1.1.85). Catalysed by 3-isopropylmalate dehydrogenase: BIZ42_06145.

Further reactions
4-Phospho-L-aspartate => L-Aspartate 4-semialdehyde. L-Aspartate 4-semialdehyde + Orthophosphate + NADP+ <=> 4-Phospho-L-aspartate + NADPH + H+ (R02291, EC 1.2.1.11). Catalysed by aspartate-semialdehyde dehydrogenase: BIZ42_03885.
2-Oxoglutarate <=> L-Glutamate. L-Alanine + 2-Oxoglutarate <=> Pyruvate + L-Glutamate (R00258, EC 2.6.1.2). Catalysed by alanine-synthesizing transaminase: BIZ42_06430.
2-Oxoglutarate => Succinyl-CoA. 2-Oxoglutarate + CoA + NAD+ <=> Succinyl-CoA + CO2 + NADH + H+ (R08549, EC 1.2.1.105). Catalysed by 2-oxoglutarate dehydrogenase E1 component: BIZ42_02775; dihydrolipoyl dehydrogenase: BIZ42_02255, BIZ42_02785, BIZ42_07185, BIZ42_17750; 2-oxoglutarate dehydrogenase E2 component (dihydrolipoamide succinyltransferase): BIZ42_02780.
2-Oxoadipate => Glutaryl-CoA. 2-Oxoadipate + CoA + NAD+ <=> Glutaryl-CoA + CO2 + NADH + H+ (R01933, EC 1.2.1.-). Catalysed by dihydrolipoyl dehydrogenase: BIZ42_02255, BIZ42_02785, BIZ42_07185, BIZ42_17750; 2-oxoglutarate dehydrogenase E2 component (dihydrolipoamide succinyltransferase): BIZ42_02780.
Pyruvate => Acetyl-CoA. Pyruvate + CoA + NAD+ <=> Acetyl-CoA + CO2 + NADH + H+ (R00209, EC 1.2.1.104). Catalysed by pyruvate dehydrogenase E1 component: BIZ42_10495, BIZ42_11410; dihydrolipoyl dehydrogenase: BIZ42_02255, BIZ42_02785, BIZ42_07185, BIZ42_17750; pyruvate dehydrogenase E2 component (dihydrolipoyllysine-residue acetyltransferase): BIZ42_07195.
3-Methyl-2-oxobutanoic acid => 2-Methylpropanoyl-CoA. 3-Methyl-2-oxobutanoic acid + CoA + NAD+ <=> 2-Methylpropanoyl-CoA + CO2 + NADH + H+ (R01210, EC 1.2.1.25). Catalysed by 2-oxoisovalerate dehydrogenase E1 component subunit alpha: BIZ42_17765; 2-oxoisovalerate dehydrogenase E1 component subunit beta: BIZ42_17760; dihydrolipoyl dehydrogenase: BIZ42_02255, BIZ42_02785, BIZ42_07185, BIZ42_17750; 2-oxoisovalerate dehydrogenase E2 component (dihydrolipoyl transacylase): BIZ42_17755; 2-oxoisovalerate dehydrogenase E1 component: BIZ42_02815.
2-Oxobutanoate <=> (S)-2-Aminobutanoate. (S)-2-Aminobutanoate + 2-Oxoglutarate <=> 2-Oxobutanoate + L-Glutamate (R10991, EC 2.6.1.42). Catalysed by branched-chain amino acid aminotransferase: BIZ42_12835.
(S)-3-Methyl-2-oxopentanoic acid => (S)-2-Methylbutanoyl-CoA. (S)-3-Methyl-2-oxopentanoic acid + CoA + NAD+ <=> (S)-2-Methylbutanoyl-CoA + CO2 + NADH + H+ (R03171, EC 1.2.1.25). Catalysed by 2-oxoisovalerate dehydrogenase E1 component subunit alpha: BIZ42_17765; 2-oxoisovalerate dehydrogenase E1 component subunit beta: BIZ42_17760; dihydrolipoyl dehydrogenase: BIZ42_02255, BIZ42_02785, BIZ42_07185, BIZ42_17750; 2-oxoisovalerate dehydrogenase E2 component (dihydrolipoyl transacylase): BIZ42_17755; 2-oxoisovalerate dehydrogenase E1 component: BIZ42_02815.
alpha-Isopropylmalate => (2R,3S)-3-Isopropylmalate. (2R,3S)-3-Isopropylmalate <=> alpha-Isopropylmalate (R10170, EC 4.2.1.33). Catalysed by 3-isopropylmalate/(R)-2-methylmalate dehydratase large subunit: BIZ42_06135; 3-isopropylmalate/(R)-2-methylmalate dehydratase small subunit: BIZ42_06140.
(2R,3S)-3-Isopropylmalate => 4-Methyl-2-oxopentanoate. (2R,3S)-3-Isopropylmalate + NAD+ <=> 4-Methyl-2-oxopentanoate + CO2 + NADH + H+ (R10052, EC 1.1.1.85). Catalysed by 3-isopropylmalate dehydrogenase: BIZ42_06145.
4-Methyl-2-oxopentanoate <=> L-Leucine. L-Leucine + 2-Oxoglutarate <=> 4-Methyl-2-oxopentanoate + L-Glutamate (R01090, EC 2.6.1.42). Catalysed by branched-chain amino acid aminotransferase: BIZ42_12835.
4-Methyl-2-oxopentanoate => 3-Methylbutanoyl-CoA. 4-Methyl-2-oxopentanoate + CoA + NAD+ <=> 3-Methylbutanoyl-CoA + CO2 + NADH + H+ (R01651, EC 1.2.1.25). Catalysed by 2-oxoisovalerate dehydrogenase E1 component subunit alpha: BIZ42_17765; 2-oxoisovalerate dehydrogenase E1 component subunit beta: BIZ42_17760; dihydrolipoyl dehydrogenase: BIZ42_02255, BIZ42_02785, BIZ42_07185, BIZ42_17750; 2-oxoisovalerate dehydrogenase E2 component (dihydrolipoyl transacylase): BIZ42_17755; 2-oxoisovalerate dehydrogenase E1 component: BIZ42_02815.
2-(2'-Methylthio)ethylmalic acid <=> 3-(2'-Methylthio)ethylmalic acid (R08620, EC 4.2.1.170). Catalysed by 3-isopropylmalate/(R)-2-methylmalate dehydratase large subunit: BIZ42_06135.
Links 2-Oxo-5-methylthiopentanoic acid and Homomethionine. 2-Oxo-5-methylthiopentanoic acid + L-Amino acid <=> Homomethionine + 2-Oxo acid (R08622, EC 2.6.1.-). Catalysed by branched-chain amino acid aminotransferase: BIZ42_12835.
2-(3'-Methylthio)propylmalic acid <=> 3-(3'-Methylthio)propylmalic acid (R08624, EC 4.2.1.170). Catalysed by 3-isopropylmalate/(R)-2-methylmalate dehydratase large subunit: BIZ42_06135.
Links 2-Oxo-6-methylthiohexanoic acid and Dihomomethionine. 2-Oxo-6-methylthiohexanoic acid + L-Amino acid <=> Dihomomethionine + 2-Oxo acid (R08626, EC 2.6.1.-). Catalysed by branched-chain amino acid aminotransferase: BIZ42_12835.
2-(4'-Methylthio)butylmalic acid <=> 3-(4'-Methylthio)butylmalic acid (R08628, EC 4.2.1.170). Catalysed by 3-isopropylmalate/(R)-2-methylmalate dehydratase large subunit: BIZ42_06135.
2-(5'-Methylthio)pentylmalic acid <=> 3-(5'-Methylthio)pentylmalic acid (R08634, EC 4.2.1.170). Catalysed by 3-isopropylmalate/(R)-2-methylmalate dehydratase large subunit: BIZ42_06135.
2-(6'-Methylthio)hexylmalic acid <=> 3-(6'-Methylthio)hexylmalic acid (R08641, EC 4.2.1.170). Catalysed by 3-isopropylmalate/(R)-2-methylmalate dehydratase large subunit: BIZ42_06135.
2-(7'-Methylthio)heptylmalic acid <=> 3-(7'-Methylthio)heptylmalic acid (R08645, EC 4.2.1.170). Catalysed by 3-isopropylmalate/(R)-2-methylmalate dehydratase large subunit: BIZ42_06135.

This pathway is 2-Oxocarboxylic acid metabolism - Stenotrophomonas sp. LM091.
KEGG pathway slm01210
Class: Pathway map

Modules complete in this genome
Valine/isoleucine biosynthesis, pyruvate => valine / 2-oxobutanoate => isoleucine (M00019)
Ornithine biosynthesis, glutamate => ornithine (M00028)
Citrate cycle, first carbon oxidation, oxaloacetate => 2-oxoglutarate (M00010)
Citrate cycle, second carbon oxidation, 2-oxoglutarate => oxaloacetate (M00011)
Leucine biosynthesis, 2-oxoisovalerate => 2-oxoisocaproate (M00432)
Pyruvate oxidation, pyruvate => acetyl-CoA (M00307)
